Nitrogen metabolism in Shewanella sp. S8
Subsystem of Shewanella_sp_S8_bc8_testmultiplegenomes (TheMEMOLab/SalmonMicrobialGenomeAtlas_SMGA), a genome-scale metabolic model of Shewanella sp. S8. It holds 5 reactions and 5 genes.
The model file names no subsystems; reactions are grouped by the subsystem or pathway that their identifiers have in BiGG, VMH, KEGG or MetaCyc, so a group may be only a fragment of its pathway.

- H+ + Bicarbonate <-> H2O + CO2 in the cytosol. carbonate hydro lyase carbon dioxide forming (EC 4.2.1.1), encoded by Shewanella_sp._S8_bc8__testmultiplegenomes.RAST.CDS.3320.
- H2O + Ammonium + NAD+ <-> 2 H+ + NADH + hdxlamn in the cytosol. ammonia NAD plus oxidoreductase (EC 1.7.1.10, 1.7.99.1), encoded by Shewanella_sp._S8_bc8__testmultiplegenomes.RAST.CDS.4077.
- H+ + NADH + 2 Nitric oxide -> H2O + NAD+ + Nitrous oxide in the cytosol. nitrous oxide NAD plus oxidoreductase (EC 1.7.1.14), encoded by Shewanella_sp._S8_bc8__testmultiplegenomes.RAST.CDS.4373.
- 2 H2O + Ammonium + 6 Ferricytochrome c-553 <-> 8 H+ + 6 Ferrocytochrome c-553 + Nitrite in the cytosol. ammonia ferricytochrome c oxidoreductase (EC 1.7.2.2), encoded by Shewanella_sp._S8_bc8__testmultiplegenomes.RAST.CDS.1956 or Shewanella_sp._S8_bc8__testmultiplegenomes.RAST.CDS.1604.
- 2 H+ + cbmt -> CO2 + Ammonium in the cytosol. carbamate hydro lyase (EC 3.5.1.110, 4.2.1.104), encoded by unknown gene.

Genes: Shewanella_sp._S8_bc8__testmultiplegenomes.RAST.CDS.3320, Shewanella_sp._S8_bc8__testmultiplegenomes.RAST.CDS.4077, Shewanella_sp._S8_bc8__testmultiplegenomes.RAST.CDS.4373, Shewanella_sp._S8_bc8__testmultiplegenomes.RAST.CDS.1956, Shewanella_sp._S8_bc8__testmultiplegenomes.RAST.CDS.1604